Pathway: C5-Branched dibasic acid metabolism - Prosthecochloris sp. SCSIO W1101
KEGG pathway prow00660
Organism: Prosthecochloris sp. SCSIO W1101 (Prokaryotes > Bacteria > Chlorobiota > Prosthecochloris)
The steps and any description are KEGG's general ones. This genome's genes are matched to them by orthology.
Class: Metabolism > Carbohydrate metabolism

Reactions
  D-erythro-3-Methylmalate <=> 2-Oxobutanoate. 2-Oxobutanoate + CO2 + NADH + H+ <=> D-erythro-3-Methylmalate + NAD+ (R00994, EC 1.1.1.85). Catalysed by 3-isopropylmalate dehydrogenase: leuB (OO006_04030).
  Pyruvate => (S)-2-Acetolactate. (S)-2-Acetolactate + CO2 <=> 2 Pyruvate (R00226, EC 2.2.1.6). Catalysed by acetolactate synthase I/II/III large subunit: OO006_03065; acetolactate synthase I/III small subunit: ilvN (OO006_04040).
  (S)-2-Acetolactate => (R)-Acetoin. (S)-2-Acetolactate <=> (R)-Acetoin + CO2 (R02948, EC 4.1.1.5). Catalysed by acetolactate decarboxylase: budA (OO006_06285).
  Itaconate <=> Itaconyl-CoA. ATP + Itaconate + CoA <=> ADP + Orthophosphate + Itaconyl-CoA (R02404, EC 6.2.1.5). Catalysed by succinyl-CoA synthetase alpha subunit: sucD (OO006_11925); succinyl-CoA synthetase beta subunit: sucC (OO006_09730).
